Retinol metabolism in Bartonella grahamii (strain as4aup)
Subsystem of Path2Models BMID000000140770, a genome-scale metabolic model of Bartonella grahamii (strain as4aup). It holds 2 reactions and 1 gene.
The model assigns no subsystems; reactions are grouped by the KEGG pathway of their KEGG reaction, so a group may be only a fragment of its pathway. Arrows are two-way because the pipeline did not curate directions.

- H(+) + NADH(2-) + retinal <-> all-trans-retinol + NAD(+) in the intracellular. retinol:NAD+ oxidoreductase (EC 1.1.1.1, 1.1.1.105), encoded by Bgr_11600. KEGG R02124.
- H(+) + retinal + NADPH <-> all-trans-retinol + NADP(+) in the intracellular. retinol: NADP+ oxidoreductase (EC 1.1.1.-, 1.1.1.105, 1.1.1.300), encoded by Bgr_11600. KEGG R08379.